A KEGG organism pathway
Organism: Streptococcus macedonicus (Prokaryotes > Bacteria > Bacilli > Streptococcus) (part 3 of 4)
The steps and any description are KEGG's general ones. This genome's genes are matched to them by orthology.

[Further reactions]
3-Oxopropanoate <=> 3-Hydroxypropanoate. 3-Hydroxypropanoate + NADP+ <=> 3-Oxopropanoate + NADPH + H+ (R09289, EC 1.1.1.-). Catalysed by 3-hydroxy acid dehydrogenase / malonic semialdehyde reductase: SMA_0943.
2-Hydroxymuconate <=> gamma-Oxalocrotonate (R03966, EC 5.3.2.6). Catalysed by 4-oxalocrotonate tautomerase: 4-oxalocrotonate tautomerase (SMA_0961).
Acetaldehyde <=> Acetyl-CoA. Acetaldehyde + CoA + NAD+ <=> Acetyl-CoA + NADH + H+ (R00228, EC 1.2.1.10). Catalysed by acetaldehyde dehydrogenase / alcohol dehydrogenase: adhE (SMA_0243).
2-Hydroxy-5-methyl-cis,cis-muconate <=> 2-Oxo-5-methyl-cis-muconate (R05389, EC 5.3.2.6). Catalysed by 4-oxalocrotonate tautomerase: 4-oxalocrotonate tautomerase.
Phosphoenolpyruvate <=> Oxaloacetate. Orthophosphate + Oxaloacetate <=> H2O + Phosphoenolpyruvate + CO2 (R00345, EC 4.1.1.31). Catalysed by phosphoenolpyruvate carboxylase: ppc (SMA_1525).
2-Oxoglutarate <=> L-Glutamate. L-Glutamate + NADP+ + H2O <=> 2-Oxoglutarate + Ammonia + NADPH + H+ (R00248, EC 1.4.1.13, 1.4.1.4). Catalysed by glutamate dehydrogenase (NADP+): gdh (SMA_1226); glutamate synthase (NADPH) large chain: SMA_1886; glutamate synthase (NADPH) small chain: gltB (SMA_1885).
5'-Methylthioadenosine <=> 5-Methylthio-D-ribose. 5'-Methylthioadenosine + H2O <=> Adenine + 5-Methylthio-D-ribose (R01401, EC 3.2.2.9). Catalysed by adenosylhomocysteine nucleosidase: mtnN.
5-Oxopentanoate <=> Glutarate. 5-Oxopentanoate + NAD+ + H2O <=> Glutarate + NADH + H+ (R02401, EC 1.2.1.20). Catalysed by succinate-semialdehyde dehydrogenase / glutarate-semialdehyde dehydrogenase: ssdA (SMA_0829).
D-Glycerate <=> 2-Phospho-D-glycerate. D-Glycerate + ATP <=> 2-Phospho-D-glycerate + ADP (R08572, EC 2.7.1.165). Catalysed by glycerate 2-kinase: glxK (SMA_1462).
alpha-D-Glucose 6-phosphate <=> beta-D-Glucose 6-phosphate (R02739, EC 5.3.1.9). Catalysed by glucose-6-phosphate isomerase: pgi.
L-Glutamate <=> L-Glutamyl-tRNA(Glu). tRNA(Glu) + L-Glutamate + ATP <=> L-Glutamyl-tRNA(Glu) + Diphosphate + AMP (R05578, EC 6.1.1.24). Catalysed by nondiscriminating glutamyl-tRNA synthetase: gltX (SMA_2040).
2-Phosphoglycolate <=> Glycolate. 2-Phosphoglycolate + H2O <=> Glycolate + Orthophosphate (R01334, EC 3.1.3.18). Catalysed by phosphoglycolate phosphatase: SMA_2160.
Glycine <=> Ammonia. Glycine + Tetrahydrofolate + NAD+ <=> 5,10-Methylenetetrahydrofolate + Ammonia + CO2 + NADH + H+ (R01221, EC 1.4.1.27). Catalysed by dihydrolipoyl dehydrogenase: lpdA (SMA_0799).
Guanosine <=> alpha-D-Ribose 1-phosphate. Guanosine + Orthophosphate <=> Guanine + alpha-D-Ribose 1-phosphate (R02147, EC 2.4.2.1). Catalysed by purine-nucleoside phosphorylase: punA (SMA_0846); purine-nucleoside phosphorylase: deoD (SMA_0850).
5-Amino-6-(5'-phospho-D-ribitylamino)uracil <=> 5-Amino-6-(1-D-ribitylamino)uracil. 5-Amino-6-(5'-phospho-D-ribitylamino)uracil + H2O <=> 5-Amino-6-(1-D-ribitylamino)uracil + Orthophosphate (R07280, EC 3.1.3.104). Catalysed by 5-amino-6-(5-phospho-D-ribitylamino)uracil phosphatase: yitU (SMA_0379).
Riboflavin <=> FMN. ATP + Riboflavin <=> ADP + FMN (R00549, EC 2.7.1.26). Catalysed by riboflavin kinase / FMN adenylyltransferase: SMA_1086.
FMN <=> FAD. ATP + FMN <=> Diphosphate + FAD (R00161, EC 2.7.7.2). Catalysed by riboflavin kinase / FMN adenylyltransferase: SMA_1086.
Adenylyl-[sulfur-carrier protein] <=> Thiocarboxy-[sulfur-carrier protein]. [Enzyme]-S-sulfanylcysteine + Adenylyl-[sulfur-carrier protein] + Reduced acceptor <=> AMP + Thiocarboxy-[sulfur-carrier protein] + [Enzyme]-cysteine + Acceptor (R07461, EC 2.8.1.4). Catalysed by tRNA uracil 4-sulfurtransferase: SMA_1273.
4-Amino-5-hydroxymethyl-2-methylpyrimidine diphosphate + 2-(2-Carboxy-4-methylthiazol-5-yl)ethyl phosphate <=> Thiamin monophosphate. 4-Amino-5-hydroxymethyl-2-methylpyrimidine diphosphate + 2-(2-Carboxy-4-methylthiazol-5-yl)ethyl phosphate <=> Thiamin monophosphate + Diphosphate + CO2 (R10712, EC 2.5.1.3). Catalysed by thiamine-phosphate pyrophosphorylase: thiE (SMA_1100).
Oxaloacetate + Propanoyl-CoA <=> 2-Methylcitrate. 2-Methylcitrate + CoA <=> Propanoyl-CoA + Oxaloacetate + H2O (R00931, EC 2.3.3.5). Catalysed by 2-methylcitrate synthase: citZ.
(Z)-But-2-ene-1,2,3-tricarboxylate <=> (2S,3R)-3-Hydroxybutane-1,2,3-tricarboxylate. (2S,3R)-3-Hydroxybutane-1,2,3-tricarboxylate <=> (Z)-But-2-ene-1,2,3-tricarboxylate + H2O (R04425, EC 4.2.1.99). Catalysed by aconitate hydratase A / 2-methylisocitrate dehydratase: acn.
L-Leucine <=> 4-Methyl-2-oxopentanoate. L-Leucine + 2-Oxoglutarate <=> 4-Methyl-2-oxopentanoate + L-Glutamate (R01090, EC 2.6.1.42). Catalysed by branched-chain amino acid aminotransferase: ilvE.
Enzyme N6-(dihydrolipoyl)lysine <=> Enzyme N6-(lipoyl)lysine. Enzyme N6-(dihydrolipoyl)lysine + NAD+ <=> Enzyme N6-(lipoyl)lysine + NADH + H+ (R07618, EC 1.8.1.4). Catalysed by dihydrolipoyl dehydrogenase: lpdA.
D-Fructose 6-phosphate <=> D-Mannose 6-phosphate. D-Mannose 6-phosphate <=> D-Fructose 6-phosphate (R00772, EC 5.3.1.8). Catalysed by mannose-6-phosphate isomerase: pmi (SMA_0182).
4-(Cytidine 5'-diphospho)-2-C-methyl-D-erythritol <=> 2-Phospho-4-(cytidine 5'-diphospho)-2-C-methyl-D-erythritol. 4-(Cytidine 5'-diphospho)-2-C-methyl-D-erythritol + ATP <=> 2-Phospho-4-(cytidine 5'-diphospho)-2-C-methyl-D-erythritol + ADP (R05634, EC 2.7.1.148). Catalysed by 4-diphosphocytidyl-2-C-methyl-D-erythritol kinase: ispE (SMA_0083).
Oxaloacetate <=> L-Aspartate. L-Aspartate + 2-Oxoglutarate <=> Oxaloacetate + L-Glutamate (R00355, EC 2.6.1.1). Catalysed by aspartate aminotransferase: aspC.
Pyruvate <=> L-Alanine. L-Alanine + 2-Oxoglutarate <=> Pyruvate + L-Glutamate (R00258, EC 2.6.1.2). Catalysed by alanine-synthesizing transaminase: yfbQ (SMA_1788).
Anthraniloyl-CoA <=> 2-Methylquinolin-4-ol. Anthraniloyl-CoA + 2 Malonyl-CoA <=> 2-Methylquinolin-4-ol + 3 CO2 + 3 CoA (R12049, EC 2.3.1.-). Catalysed by acyl carrier protein: acpP (SMA_0027), acpP (SMA_0364).
Indoleglycerol phosphate <=> Indole. Indoleglycerol phosphate <=> Indole + D-Glyceraldehyde 3-phosphate (R02340, EC 4.2.1.20). Catalysed by tryptophan synthase alpha chain: trpA; tryptophan synthase beta chain: trpB.
2-Dehydropantoate <=> (R)-Pantoate. (R)-Pantoate + NADP+ <=> 2-Dehydropantoate + NADPH + H+ (R02472, EC 1.1.1.169). Catalysed by 2-dehydropantoate 2-reductase: SMA_0254.
5,10-Methylenetetrahydrofolate <=> 5-Methyltetrahydrofolate. 5-Methyltetrahydrofolate + NAD+ <=> 5,10-Methylenetetrahydrofolate + NADH + H+ (R07168, EC 1.5.1.54). Catalysed by methionine synthase / methylenetetrahydrofolate reductase (NADH): SMA_1241.
2-Oxo-3-hydroxy-4-phosphobutanoate <=> O-Phospho-4-hydroxy-L-threonine. O-Phospho-4-hydroxy-L-threonine + 2-Oxoglutarate <=> 2-Oxo-3-hydroxy-4-phosphobutanoate + L-Glutamate (R05085, EC 2.6.1.52). Catalysed by phosphoserine aminotransferase: serC.
D-Glyceraldehyde 3-phosphate <=> 3-Phospho-D-glycerate. D-Glyceraldehyde 3-phosphate + NADP+ + H2O <=> 3-Phospho-D-glycerate + NADPH + H+ (R01058, EC 1.2.1.9). Catalysed by glyceraldehyde-3-phosphate dehydrogenase (NADP+): gapN (SMA_0687).
Adenosine <=> Inosine. Adenosine + H2O <=> Inosine + Ammonia (R01560, EC 3.5.4.4). Catalysed by adenosine deaminase: add (SMA_1490).
Inosine <=> Hypoxanthine. Inosine + Orthophosphate <=> Hypoxanthine + alpha-D-Ribose 1-phosphate (R01863, EC 2.4.2.1). Catalysed by purine-nucleoside phosphorylase: punA; purine-nucleoside phosphorylase: deoD.
Thiamin monophosphate <=> Thiamine. Thiamin monophosphate + H2O <=> Thiamine + Orthophosphate (R02135, EC 3.1.3.100). Catalysed by ribosome biogenesis GTPase / thiamine phosphate phosphatase: SMA_1901.
Thiamine <=> Thiamin diphosphate. ATP + Thiamine <=> AMP + Thiamin diphosphate (R00619, EC 2.7.6.2). Catalysed by thiamine pyrophosphokinase: thiN (SMA_1899).
L-Threonine <=> 2-Oxobutanoate. L-Threonine <=> 2-Oxobutanoate + Ammonia (R00996, EC 4.3.1.19). Catalysed by threonine dehydratase: ilvA (SMA_0337).
7,8-Dihydroneopterin 3'-triphosphate <=> 6-Pyruvoyltetrahydropterin. 7,8-Dihydroneopterin 3'-triphosphate <=> 6-Pyruvoyltetrahydropterin + Triphosphate (R04286, EC 4.2.3.12). Catalysed by 6-pyruvoyltetrahydropterin/6-carboxytetrahydropterin synthase: queD.
Ammonia <=> L-Glutamine. ATP + L-Glutamate + Ammonia <=> ADP + Orthophosphate + L-Glutamine (R00253, EC 6.3.1.2). Catalysed by glutamine synthetase: glnA (SMA_1887).
O-Phospho-L-homoserine <=> L-Threonine. O-Phospho-L-homoserine + H2O <=> L-Threonine + Orthophosphate (R01466, EC 4.2.3.1). Catalysed by threonine synthase: thrC (SMA_0041).
L-Serine <=> Pyruvate. L-Serine <=> Pyruvate + Ammonia (R00220, EC 4.3.1.17, 4.3.1.19). Catalysed by L-serine dehydratase: sdaAB (SMA_2158), sdaAA (SMA_2159); threonine dehydratase: ilvA.
Decaprenol phosphate + UDP-N-acetyl-D-glucosamine <=> GlcNAc-pyrophosphoryldecaprenol. UDP-N-acetyl-D-glucosamine + Decaprenol phosphate <=> UMP + GlcNAc-pyrophosphoryldecaprenol (R12075, EC 2.7.8.35). Catalysed by UDP-GlcNAc:undecaprenyl-phosphate/decaprenyl-phosphate GlcNAc-1-phosphate transferase: tagO (SMA_0346).
S-Adenosyl-L-methionine <=> S-Adenosyl-L-homocysteine. S-Adenosyl-L-methionine + DNA cytosine <=> S-Adenosyl-L-homocysteine + 5-Methylcytosine in DNA (R04858, EC 2.1.1.37). Catalysed by DNA (cytosine-5)-methyltransferase 1: SMA_1430.
1D-myo-Inositol 3-phosphate <=> myo-Inositol. 1D-myo-Inositol 3-phosphate + H2O <=> myo-Inositol + Orthophosphate (R01187, EC 3.1.3.25). Catalysed by myo-inositol-1(or 4)-monophosphatase: suhB (SMA_1083).
Dihydrolipoylprotein <=> Lipoylprotein. Dihydrolipoylprotein + NAD+ <=> Lipoylprotein + NADH + H+ (R03815, EC 1.8.1.4). Catalysed by dihydrolipoyl dehydrogenase: lpdA.
1-Acyl-sn-glycerol 3-phosphate <=> Phosphatidate. Phosphatidate + CoA <=> 1-Acyl-sn-glycerol 3-phosphate + Acyl-CoA (R02241, EC 2.3.1.51). Catalysed by 1-acyl-sn-glycerol-3-phosphate acyltransferase: plsC (SMA_0619).
(S)-1-Pyrroline-5-carboxylate <=> L-Proline. L-Proline + NAD+ <=> (S)-1-Pyrroline-5-carboxylate + NADH + H+ (R01248, EC 1.5.1.2). Catalysed by pyrroline-5-carboxylate reductase: proC.
4-Amino-5-hydroxymethyl-2-methylpyrimidine diphosphate + 4-Methyl-5-(2-phosphooxyethyl)thiazole <=> Thiamin monophosphate. 4-Amino-5-hydroxymethyl-2-methylpyrimidine diphosphate + 4-Methyl-5-(2-phosphooxyethyl)thiazole <=> Diphosphate + Thiamin monophosphate (R03223, EC 2.5.1.3). Catalysed by thiamine-phosphate pyrophosphorylase: thiE.
Succinate semialdehyde <=> Succinate. Succinate semialdehyde + NAD+ + H2O <=> Succinate + NADH + H+ (R00713, EC 1.2.1.16). Catalysed by succinate-semialdehyde dehydrogenase / glutarate-semialdehyde dehydrogenase: ssdA.
Succinate semialdehyde <=> Succinate. Succinate semialdehyde + NADP+ + H2O <=> Succinate + NADPH + H+ (R00714, EC 1.2.1.16, 1.2.1.79). Catalysed by succinate-semialdehyde dehydrogenase / glutarate-semialdehyde dehydrogenase: ssdA.
Phosphatidate <=> CDP-diacylglycerol. CTP + Phosphatidate <=> Diphosphate + CDP-diacylglycerol (R01799, EC 2.7.7.41). Catalysed by phosphatidate cytidylyltransferase: cdsA (SMA_0229).
L-Arogenate <=> L-Phenylalanine. L-Arogenate <=> L-Phenylalanine + H2O + CO2 (R00691, EC 4.2.1.51). Catalysed by prephenate dehydratase: SMA_1437.
D-Ribose 5-phosphate <=> 5-Phospho-alpha-D-ribose 1-diphosphate. ATP + D-Ribose 5-phosphate <=> AMP + 5-Phospho-alpha-D-ribose 1-diphosphate (R01049, EC 2.7.6.1). Catalysed by ribose-phosphate pyrophosphokinase: prs1 (SMA_0023), prs (SMA_0937).
D-Ribose 5-phosphate + D-Glyceraldehyde 3-phosphate + L-Glutamine <=> Pyridoxal phosphate. D-Ribose 5-phosphate + D-Glyceraldehyde 3-phosphate + L-Glutamine <=> Pyridoxal phosphate + L-Glutamate + 3 H2O + Orthophosphate (R10089, EC 4.3.3.6). Catalysed by pyridoxal 5'-phosphate synthase pdxS subunit: SMA_1105; pyridoxal 5'-phosphate synthase pdxT subunit: pdxT (SMA_1104).
2-Oxoadipate <=> Glutaryl-CoA. 2-Oxoadipate + CoA + NAD+ <=> Glutaryl-CoA + CO2 + NADH + H+ (R01933, EC 1.2.1.-). Catalysed by dihydrolipoyl dehydrogenase: lpdA.
Malonyl-[acyl-carrier protein] + Hexadecanoyl-[acp] <=> 3-Oxostearoyl-[acp]. Hexadecanoyl-[acp] + Malonyl-[acyl-carrier protein] <=> 3-Oxostearoyl-[acp] + Acyl-carrier protein + CO2 (R07762, EC 2.3.1.179). Catalysed by 3-oxoacyl-[acyl-carrier-protein] synthase II: fabF.
3-Oxostearoyl-[acp] <=> (3R)-3-Hydroxyoctadecanoyl-[acyl-carrier protein]. 3-Oxostearoyl-[acp] + NADPH + H+ <=> (3R)-3-Hydroxyoctadecanoyl-[acyl-carrier protein] + NADP+ (R07763, EC 1.1.1.100). Catalysed by 3-oxoacyl-[acyl-carrier protein] reductase: fabG, SMA_1635.
(3R)-3-Hydroxyoctadecanoyl-[acyl-carrier protein] <=> (2E)-Octadecenoyl-[acp]. (3R)-3-Hydroxyoctadecanoyl-[acyl-carrier protein] <=> (2E)-Octadecenoyl-[acp] + H2O (R07764, EC 2.3.1.-, 4.2.1.-). Catalysed by 3-hydroxyacyl-[acyl-carrier-protein] dehydratase: fabZ.
(2E)-Octadecenoyl-[acp] <=> Octadecanoyl-[acyl-carrier protein]. (2E)-Octadecenoyl-[acp] + NADH + H+ <=> Octadecanoyl-[acyl-carrier protein] + NAD+ (R07765, EC 1.3.1.9). Catalysed by enoyl-[acyl-carrier protein] reductase II: SMA_0365.
Octanoic acid <=> [Lipoyl-carrier protein E2]-N6-octanoyl-L-lysine. ATP + Octanoic acid + Lipoyl-carrier protein E2 <=> [Lipoyl-carrier protein E2]-N6-octanoyl-L-lysine + AMP + Diphosphate (R12429, EC 6.3.1.20). Catalysed by lipoate---protein ligase: lplA (SMA_0804).
CoA <=> Acyl-carrier protein. CoA + Apo-[acyl-carrier protein] <=> Adenosine 3',5'-bisphosphate + Acyl-carrier protein (R01625, EC 2.7.8.7). Catalysed by holo-[acyl-carrier protein] synthase: acpS (SMA_1799).
Propanoyl-CoA <=> Propanoyl phosphate. Propanoyl-CoA + Orthophosphate <=> Propanoyl phosphate + CoA (R00921, EC 2.3.1.8). Catalysed by phosphate acetyltransferase: pta.
L-Glutamate <=> L-Glutamine. L-Glutamine + H2O <=> L-Glutamate + Ammonia (R00256, EC 6.3.5.5). Catalysed by carbamoyl-phosphate synthase large subunit: carB; carbamoyl-phosphate synthase small subunit: carA.
2-Oxoglutaramate <=> 2-Oxoglutarate. 2-Oxoglutaramate + H2O <=> 2-Oxoglutarate + Ammonia (R00269, EC 3.5.1.3). Catalysed by omega-amidase: SMA_0639.
L-Glutamate <=> D-Glutamate (R00260, EC 5.1.1.3). Catalysed by glutamate racemase: murI (SMA_1714).
2-Oxoglutarate <=> L-Glutamate. 2 L-Glutamate + NADP+ <=> L-Glutamine + 2-Oxoglutarate + NADPH + H+ (R00114, EC 1.4.1.13). Catalysed by glutamate synthase (NADPH) large chain: SMA_1886; glutamate synthase (NADPH) small chain: gltB.
(4R)-4-Hydroxy-2-oxoglutarate <=> L-erythro-4-Hydroxyglutamate. L-erythro-4-Hydroxyglutamate + 2-Oxoglutarate <=> (4R)-4-Hydroxy-2-oxoglutarate + L-Glutamate (R05052, EC 2.6.1.1). Catalysed by aspartate aminotransferase: aspC.
Pyridoxine <=> Pyridoxine phosphate. ATP + Pyridoxine <=> ADP + Pyridoxine phosphate (R01909, EC 2.7.1.35). Catalysed by pyridoxine kinase: pdxK (SMA_0286), SMA_1030.
Acetyl phosphate <=> Acetate. Acetyl phosphate + H2O <=> Acetate + Orthophosphate (R00317, EC 3.6.1.7). Catalysed by acylphosphatase: acyP (SMA_1721).
Pyruvate <=> Acetyl-CoA. Pyruvate + CoA + NAD+ <=> Acetyl-CoA + CO2 + NADH + H+ (R00209, EC 1.2.1.104). Catalysed by pyruvate dehydrogenase E1 component subunit alpha: acoA (SMA_0796); pyruvate dehydrogenase E1 component subunit beta: SMA_0797; dihydrolipoyl dehydrogenase: lpdA; pyruvate dehydrogenase E2 component (dihydrolipoyllysine-residue acetyltransferase): acoC (SMA_0798).
Pyruvate <=> Acetyl-CoA. Acetyl-CoA + Formate <=> CoA + Pyruvate (R00212, EC 2.3.1.54). Catalysed by formate C-acetyltransferase: pfl (SMA_1854).
Pyruvate <=> (S)-Lactate. (S)-Lactate + NAD+ <=> Pyruvate + NADH + H+ (R00703, EC 1.1.1.27). Catalysed by L-lactate dehydrogenase: ldh (SMA_1048), SMA_1277.
Pyruvate <=> L-Cysteine. L-Cysteine + H2O <=> Hydrogen sulfide + Pyruvate + Ammonia (R00782, EC 4.4.1.13). Catalysed by cysteine-S-conjugate beta-lyase: SMA_1673.
L-Cystine <=> Thiocysteine. L-Cystine + H2O <=> Pyruvate + Ammonia + Thiocysteine (R02408, EC 4.4.1.13). Catalysed by cysteine-S-conjugate beta-lyase: SMA_1673.
L-Cysteate <=> 3-Sulfopyruvate. L-Cysteate + 2-Oxoglutarate <=> 3-Sulfopyruvate + L-Glutamate (R02433, EC 2.6.1.1). Catalysed by aspartate aminotransferase: aspC.
D-Alanine <=> D-Alanyl-D-alanine. ATP + 2 D-Alanine <=> ADP + Orthophosphate + D-Alanyl-D-alanine (R01150, EC 6.3.2.4). Catalysed by D-alanine-D-alanine ligase: ddl (SMA_0611).
D-Alanine <=> O-D-Alanyl-poly(ribitol phosphate). ATP + D-Alanine + Poly(ribitol phosphate) <=> AMP + Diphosphate + O-D-Alanyl-poly(ribitol phosphate) (R02718, EC 6.1.1.13). Catalysed by D-alanine--poly(phosphoribitol) ligase subunit 1: dltA (SMA_1952); D-alanine--poly(phosphoribitol) ligase subunit 2: dltC (SMA_1950).
3-Sulfinylpyruvate <=> 3-Sulfino-L-alanine. 3-Sulfino-L-alanine + 2-Oxoglutarate <=> 3-Sulfinylpyruvate + L-Glutamate (R02619, EC 2.6.1.1). Catalysed by aspartate aminotransferase: aspC.
L-Cysteine + [Enzyme]-cysteine <=> [Enzyme]-S-sulfanylcysteine. [Enzyme]-cysteine + L-Cysteine <=> [Enzyme]-S-sulfanylcysteine + L-Alanine (R07460, EC 2.8.1.7). Catalysed by cysteine desulfurase: iscS1 (SMA_0936), SMA_1274.
Mercaptopyruvate <=> L-Cysteine. L-Cysteine + 2-Oxoglutarate <=> Mercaptopyruvate + Glutamate (R00896, EC 2.6.1.1). Catalysed by aspartate aminotransferase: aspC.
Phosphoenolpyruvate <=> Pyruvate. Nucleoside triphosphate + Pyruvate <=> NDP + Phosphoenolpyruvate (R02320, EC 2.7.1.40). Catalysed by pyruvate kinase: pyk.
2-Oxoglutarate <=> Succinyl-CoA. 2-Oxoglutarate + CoA + NAD+ <=> Succinyl-CoA + CO2 + NADH + H+ (R08549, EC 1.2.1.105). Catalysed by dihydrolipoyl dehydrogenase: lpdA.
(S)-Malate <=> (S)-Lactate. (S)-Malate <=> (S)-Lactate + CO2 (R11074, EC 4.1.1.101). Catalysed by malolactic enzyme: mleS (SMA_1946).
GTP <=> Guanosine 3'-diphosphate 5'-triphosphate. ATP + GTP <=> AMP + Guanosine 3'-diphosphate 5'-triphosphate (R00429, EC 2.7.6.5). Catalysed by GTP diphosphokinase / guanosine-3',5'-bis(diphosphate) 3'-diphosphatase: relA (SMA_0193); GTP pyrophosphokinase: yjbM (SMA_0939), SMA_1214.
Guanosine 3',5'-bis(diphosphate) <=> GDP. Guanosine 3',5'-bis(diphosphate) + H2O <=> GDP + Diphosphate (R00336, EC 3.1.7.2). Catalysed by GTP diphosphokinase / guanosine-3',5'-bis(diphosphate) 3'-diphosphatase: relA.
GDP <=> GTP. GTP + Pyruvate <=> GDP + Phosphoenolpyruvate (R00430, EC 2.7.1.40). Catalysed by pyruvate kinase: pyk.
Guanine <=> GMP. GMP + Diphosphate <=> Guanine + 5-Phospho-alpha-D-ribose 1-diphosphate (R01229, EC 2.4.2.22, 2.4.2.8). Catalysed by hypoxanthine phosphoribosyltransferase: hpt (SMA_0014); xanthine phosphoribosyltransferase: xpt (SMA_0958).
Xanthine <=> Xanthosine 5'-phosphate. Xanthosine 5'-phosphate + Diphosphate <=> Xanthine + 5-Phospho-alpha-D-ribose 1-diphosphate (R02142, EC 2.4.2.22, 2.4.2.8). Catalysed by hypoxanthine phosphoribosyltransferase: hpt; xanthine phosphoribosyltransferase: xpt.
Xanthosine <=> Xanthine. Xanthosine + Orthophosphate <=> Xanthine + alpha-D-Ribose 1-phosphate (R02297, EC 2.4.2.1). Catalysed by purine-nucleoside phosphorylase: punA; purine-nucleoside phosphorylase: deoD.
dGTP <=> dGMP. dGTP + H2O <=> dGMP + Diphosphate (R01855, EC 3.6.1.-). Catalysed by XTP/dITP diphosphohydrolase: SMA_1713.
Deoxyguanosine <=> Guanine. Deoxyguanosine + Orthophosphate <=> Guanine + 2-Deoxy-D-ribose 1-phosphate (R01969, EC 2.4.2.1). Catalysed by purine-nucleoside phosphorylase: punA; purine-nucleoside phosphorylase: deoD.
GTP <=> dGTP. GTP + Formate <=> dGTP + CO2 + H2O (R11633, EC 1.1.98.6). Catalysed by ribonucleoside-triphosphate reductase (formate): nrdD (SMA_2105).
Dihydrofolate <=> Folate. Dihydrofolate + NAD+ <=> Folate + NADH + H+ (R02235, EC 1.5.1.3). Catalysed by dihydrofolate reductase: dhfR.
Folate <=> Tetrahydrofolate. Tetrahydrofolate + 2 NAD+ <=> Folate + 2 NADH + 2 H+ (R00937, EC 1.5.1.3). Catalysed by dihydrofolate reductase: dhfR.
Folinic acid <=> 5,10-Methenyltetrahydrofolate. ATP + Folinic acid + H+ <=> ADP + Orthophosphate + 5,10-Methenyltetrahydrofolate (R02301, EC 6.3.3.2). Catalysed by 5-formyltetrahydrofolate cyclo-ligase: SMA_2056.
Tetrahydrofolate <=> 5,10-Methenyltetrahydrofolate. 5'-Phosphoribosylglycinamide + 5,10-Methenyltetrahydrofolate + H2O <=> 5'-Phosphoribosyl-N-formylglycinamide + Tetrahydrofolate (R04326, EC 2.1.2.2). Catalysed by phosphoribosylglycinamide formyltransferase 1: purN.
Folate <=> Tetrahydrofolate. Tetrahydrofolate + 2 NADP+ <=> Folate + 2 NADPH + 2 H+ (R00940, EC 1.5.1.3). Catalysed by dihydrofolate reductase: dhfR.
Dihydrofolate <=> Folate. Dihydrofolate + NADP+ <=> Folate + NADPH + H+ (R02236, EC 1.5.1.3). Catalysed by dihydrofolate reductase: dhfR.
L-Methionine <=> Methanethiol. O-Acetyl-L-homoserine + Methanethiol <=> L-Methionine + Acetate (R00651, EC 2.5.1.49). Catalysed by O-acetylhomoserine (thiol)-lyase: SMA_1099.
P1,P4-Bis(5'-adenosyl)tetraphosphate <=> ADP. P1,P4-Bis(5'-adenosyl)tetraphosphate + H2O <=> 2 ADP (R00125, EC 3.6.1.41). Catalysed by bis(5'-nucleosyl)-tetraphosphatase (symmetrical): yqeK (SMA_1772).
Adenosine <=> Adenine. Adenosine + Orthophosphate <=> Adenine + alpha-D-Ribose 1-phosphate (R01561, EC 2.4.2.1). Catalysed by purine-nucleoside phosphorylase: punA; purine-nucleoside phosphorylase: deoD.
AMP <=> Adenine. AMP + Diphosphate <=> Adenine + 5-Phospho-alpha-D-ribose 1-diphosphate (R00190, EC 2.4.2.7). Catalysed by adenine phosphoribosyltransferase: apt (SMA_0755).
dATP <=> dADP. dATP + Pyruvate <=> dADP + Phosphoenolpyruvate (R01138, EC 2.7.1.40). Catalysed by pyruvate kinase: pyk.
dADP <=> dAMP. ATP + dAMP <=> ADP + dADP (R01547, EC 2.7.4.3). Catalysed by adenylate kinase: adk.
Deoxyadenosine <=> Deoxyinosine. Deoxyadenosine + H2O <=> Deoxyinosine + Ammonia (R02556, EC 3.5.4.4). Catalysed by adenosine deaminase: add.
Deoxyadenosine <=> Adenine. Deoxyadenosine + Orthophosphate <=> Adenine + 2-Deoxy-D-ribose 1-phosphate (R02557, EC 2.4.2.1). Catalysed by purine-nucleoside phosphorylase: punA; purine-nucleoside phosphorylase: deoD.
ATP <=> dATP. ATP + Formate <=> dATP + CO2 + H2O (R11634, EC 1.1.98.6). Catalysed by ribonucleoside-triphosphate reductase (formate): nrdD.
L-Methionine <=> L-Methionine S-oxide. L-Methionine + Thioredoxin disulfide + H2O <=> L-Methionine S-oxide + Thioredoxin (R02025, EC 1.8.4.14). Catalysed by L-methionine (R)-S-oxide reductase: ytsP (SMA_0703).
1-(5'-Phosphoribosyl)-5-amino-4-imidazolecarboxamide <=> 5-Amino-4-imidazolecarboxyamide. 1-(5'-Phosphoribosyl)-5-amino-4-imidazolecarboxamide + Diphosphate <=> 5-Amino-4-imidazolecarboxyamide + 5-Phospho-alpha-D-ribose 1-diphosphate (R04378, EC 2.4.2.7). Catalysed by adenine phosphoribosyltransferase: apt.
Hypoxanthine <=> Deoxyinosine. Deoxyinosine + Orthophosphate <=> Hypoxanthine + 2-Deoxy-D-ribose 1-phosphate (R02748, EC 2.4.2.1). Catalysed by purine-nucleoside phosphorylase: punA; purine-nucleoside phosphorylase: deoD.
IMP <=> Hypoxanthine. IMP + Diphosphate <=> Hypoxanthine + 5-Phospho-alpha-D-ribose 1-diphosphate (R01132, EC 2.4.2.8). Catalysed by hypoxanthine phosphoribosyltransferase: hpt.
IMP <=> GMP. IMP + Ammonia + NADP+ <=> GMP + NADPH + H+ (R01134, EC 1.7.1.7). Catalysed by GMP reductase: guaC (SMA_0953).
Dimethylallyl diphosphate <=> tRNA containing 6-isopentenyladenosine. Dimethylallyl diphosphate + tRNA adenine <=> Diphosphate + tRNA containing 6-isopentenyladenosine (R01122, EC 2.5.1.75). Catalysed by tRNA dimethylallyltransferase: miaA (SMA_0742).
3-Methyl-2-oxobutanoic acid <=> L-Valine. L-Valine + Pyruvate <=> 3-Methyl-2-oxobutanoic acid + L-Alanine (R01215, EC 2.6.1.66). Catalysed by alanine-synthesizing transaminase: yfbQ.
2-Oxobutanoate <=> Propanoyl-CoA. 2-Oxobutanoate + CoA <=> Propanoyl-CoA + Formate (R06987, EC 2.3.1.54). Catalysed by formate C-acetyltransferase: pfl.
D-Fructose <=> D-Fructose 6-phosphate. ATP + D-Fructose <=> ADP + D-Fructose 6-phosphate (R00760, EC 2.7.1.4). Catalysed by fructokinase: scrK (SMA_1803).
D-Fructose 1-phosphate <=> Glycerone phosphate. D-Fructose 1-phosphate <=> Glycerone phosphate + D-Glyceraldehyde (R02568, EC 4.1.2.13). Catalysed by fructose-bisphosphate aldolase, class II: fba.
D-Fructose 1-phosphate <=> D-Fructose 1,6-bisphosphate. ATP + D-Fructose 1-phosphate <=> ADP + D-Fructose 1,6-bisphosphate (R13203, EC 2.7.1.56). Catalysed by 1-phosphofructokinase: fruK (SMA_1244).
D-Mannose <=> D-Mannose 6-phosphate. Protein N(pi)-phospho-L-histidine + D-Mannose <=> Protein histidine + D-Mannose 6-phosphate (R02630, EC 2.7.1.191). Catalysed by mannose PTS system EIIAB component: manX (SMA_0378); mannose PTS system EIIC component: manY (SMA_0377); mannose PTS system EIID component: manZ (SMA_0376).
D-Fructose <=> D-Fructose 1-phosphate. Protein N(pi)-phospho-L-histidine + D-Fructose <=> Protein histidine + D-Fructose 1-phosphate (R03232, EC 2.7.1.202). Catalysed by fructose PTS system EIIBC or EIIC component: fruA (SMA_1243).
beta-D-Glucose <=> beta-D-Glucose 6-phosphate. ATP + beta-D-Glucose <=> ADP + beta-D-Glucose 6-phosphate (R01600, EC 2.7.1.2). Catalysed by glucokinase: glcK.
CMP <=> Cytidine. CMP + H2O <=> Cytidine + Orthophosphate (R00511, EC 3.1.3.-). Catalysed by pyrimidine 5'-nucleotidase: SMA_0825.
CMP <=> Cytidine. ATP + Cytidine <=> ADP + CMP (R00513, EC 2.7.1.48). Catalysed by uridine kinase: udk (SMA_0697).
CMP <=> Cytidine. UTP + Cytidine <=> UDP + CMP (R00516). Catalysed by uridine kinase: udk.
CMP <=> Cytidine. GTP + Cytidine <=> GDP + CMP (R00517, EC 2.7.1.48). Catalysed by uridine kinase: udk.
CMP <=> Cytidine. dATP + Cytidine <=> dADP + CMP (R01548). Catalysed by uridine kinase: udk.
CMP <=> Cytidine. dGTP + Cytidine <=> dGDP + CMP (R02091). Catalysed by uridine kinase: udk.
CMP <=> Cytidine. dCTP + Cytidine <=> dCDP + CMP (R02371). Catalysed by uridine kinase: udk.
CMP <=> Cytidine. dUTP + Cytidine <=> dUDP + CMP (R02372). Catalysed by uridine kinase: udk.
CDP <=> CMP. ATP + CMP <=> ADP + CDP (R00512, EC 2.7.4.25). Catalysed by CMP/dCMP kinase: cmk (SMA_1293).
dUDP <=> dUMP. ATP + dUMP <=> ADP + dUDP (R02098, EC 2.7.4.9). Catalysed by dTMP kinase: tmk.
dUMP <=> dCMP. dCMP + H2O <=> dUMP + Ammonia (R01663, EC 3.5.4.12). Catalysed by dCMP deaminase: comEB (SMA_1810).
dUTP <=> UTP. UTP + Formate <=> dUTP + CO2 + H2O (R11635, EC 1.1.98.6). Catalysed by ribonucleoside-triphosphate reductase (formate): nrdD.
CTP <=> dCTP. CTP + Formate <=> dCTP + CO2 + H2O (R11636, EC 1.1.98.6). Catalysed by ribonucleoside-triphosphate reductase (formate): nrdD.
L-Serine <=> Dehydroalanine. L-Serine <=> Dehydroalanine + H2O (R00590, EC 4.3.1.17). Catalysed by L-serine dehydratase: sdaAB, sdaAA.
L-Serine <=> 5,10-Methylenetetrahydromethanopterin. L-Serine + 5,6,7,8-Tetrahydromethanopterin <=> 5,10-Methylenetetrahydromethanopterin + Glycine + H2O (R09099, EC 2.1.2.1). Catalysed by glycine hydroxymethyltransferase: glyA.
Hydroxyproline <=> L-1-Pyrroline-3-hydroxy-5-carboxylate. Hydroxyproline + NAD+ <=> L-1-Pyrroline-3-hydroxy-5-carboxylate + NADH + H+ (R03291, EC 1.5.1.2). Catalysed by pyrroline-5-carboxylate reductase: proC.
Hydroxyproline <=> L-1-Pyrroline-3-hydroxy-5-carboxylate. Hydroxyproline + NADP+ <=> L-1-Pyrroline-3-hydroxy-5-carboxylate + NADPH + H+ (R03293, EC 1.5.1.2). Catalysed by pyrroline-5-carboxylate reductase: proC.
alpha-D-Ribose 1-phosphate <=> D-Ribose 5-phosphate (R01057, EC 5.4.2.2, 5.4.2.7). Catalysed by phosphoglucomutase: pgcA; phosphopentomutase: deoB (SMA_0845).
UMP <=> Uridine. UMP + H2O <=> Uridine + Orthophosphate (R00963, EC 3.1.3.-). Catalysed by pyrimidine 5'-nucleotidase: SMA_0825.
UMP <=> Uracil. UMP + Diphosphate <=> Uracil + 5-Phospho-alpha-D-ribose 1-diphosphate (R00966, EC 2.4.2.9). Catalysed by uracil phosphoribosyltransferase: upp (SMA_1672); pyrimidine operon attenuation protein / uracil phosphoribosyltransferase: pyrR (SMA_1264).
UMP <=> Uridine. UTP + Uridine <=> UDP + UMP (R00967). Catalysed by uridine kinase: udk.
UMP <=> Uridine. GTP + Uridine <=> GDP + UMP (R00968, EC 2.7.1.48). Catalysed by uridine kinase: udk.
UMP <=> Uridine. ITP + Uridine <=> IDP + UMP (R00970). Catalysed by uridine kinase: udk.
UMP <=> Uridine. dGTP + Uridine <=> dGDP + UMP (R01880). Catalysed by uridine kinase: udk.
UMP <=> Uridine. dTTP + Uridine <=> dTDP + UMP (R02097). Catalysed by uridine kinase: udk.
UMP <=> Uridine. dCTP + Uridine <=> dCDP + UMP (R02327). Catalysed by uridine kinase: udk.
UMP <=> Uridine. dUTP + Uridine <=> dUDP + UMP (R02332). Catalysed by uridine kinase: udk.
Thiamin diphosphate <=> Thiamin monophosphate. Thiamin diphosphate + H2O <=> Thiamin monophosphate + Orthophosphate (R00615, EC 3.6.1.-). Catalysed by ribosome biogenesis GTPase / thiamine phosphate phosphatase: SMA_1901.
Thiamin diphosphate <=> Thiamin triphosphate. Thiamin diphosphate + ADP <=> Thiamin triphosphate + AMP (R11319, EC 2.7.4.3). Catalysed by adenylate kinase: adk.
Inositol 1-phosphate <=> myo-Inositol. Inositol 1-phosphate + H2O <=> myo-Inositol + Orthophosphate (R01185, EC 3.1.3.25). Catalysed by myo-inositol-1(or 4)-monophosphatase: suhB.
L-Homocysteine <=> L-Methionine. S-Methyl-L-methionine + L-Homocysteine <=> 2 L-Methionine (R11063, EC 2.1.1.10). Catalysed by homocysteine S-methyltransferase: ybgG (SMA_1181).
UDP-N-acetylmuramoyl-L-alanyl-gamma-D-glutamyl-meso-2,6-diaminopimelate <=> UDP-N-acetylmuramoyl-L-alanyl-D-glutamyl-6-carboxy-L-lysyl-D-alanyl-D-alanine. ATP + UDP-N-acetylmuramoyl-L-alanyl-gamma-D-glutamyl-meso-2,6-diaminopimelate + D-Alanyl-D-alanine <=> ADP + Orthophosphate + UDP-N-acetylmuramoyl-L-alanyl-D-glutamyl-6-carboxy-L-lysyl-D-alanyl-D-alanine (R04617, EC 6.3.2.10). Catalysed by UDP-N-acetylmuramoyl-tripeptide--D-alanyl-D-alanine ligase: murF (SMA_0613).
UDP-N-acetylmuramoyl-L-alanyl-D-glutamyl-6-carboxy-L-lysyl-D-alanyl-D-alanine <=> Undecaprenyl-diphospho-N-acetylmuramoyl-L-alanyl-D-glutamyl-meso-2,6-diaminopimeloyl-D-alanyl-D-alanine. UDP-N-acetylmuramoyl-L-alanyl-D-glutamyl-6-carboxy-L-lysyl-D-alanyl-D-alanine + di-trans,poly-cis-Undecaprenyl phosphate <=> UMP + Undecaprenyl-diphospho-N-acetylmuramoyl-L-alanyl-D-glutamyl-meso-2,6-diaminopimeloyl-D-alanyl-D-alanine (R05630, EC 2.7.8.13). Catalysed by phospho-N-acetylmuramoyl-pentapeptide-transferase: mraY (SMA_0432).

Name of this pathway: Metabolic pathways - Streptococcus macedonicus
KEGG pathway smn01100
